Organism: Bos taurus
Category: Metabolite Pathway / Metabolic
Propagated by homology from SMP0017426

Reactions among these elements:
1. Dihydroxyacetone phosphate + NADH => Glycerol 3-phosphate + NAD; catalyst: Glycerol-3-phosphate dehydrogenase [NAD(+)], cytoplasmic (GPD1)
2. Pentadecanoyl-CoA + Glycerol 3-phosphate => Coenzyme A + LysoPA(15:0/0:0); catalyst: Glycerol-3-phosphate acyltransferase (GNPAT), glycerol-3-phosphate acyltransferase
3. LysoPA(15:0/0:0) + Adrenoyl-CoA => Coenzyme A + PA(15:0/22:4(7Z,10Z,13Z,16Z)); catalyst: 1-Acyl-sn-glycerol-3-phosphate acyltransferase (AGPAT1)
4. PA(15:0/22:4(7Z,10Z,13Z,16Z)) + Water => DG(15:0/22:4(7Z,10Z,13Z,16Z)/0:0) + Phosphate; catalyst: Phosphatidate phosphatase
5. DG(15:0/22:4(7Z,10Z,13Z,16Z)/0:0) + α-Linolenoyl-CoA => TG(15:0/22:4(7Z,10Z,13Z,16Z)/18:3(9Z,12Z,15Z)) + Coenzyme A; catalyst: Diacylglycerol O-acyltransferase

Proteins:
Glycerol-3-phosphate dehydrogenase [NAD(+)], cytoplasmic (GPD1, Q5EA88)

Metabolites:
Adrenoyl-CoA; Coenzyme A; DG(15:0/22:4(7Z,10Z,13Z,16Z)/0:0); Dihydroxyacetone phosphate; Glycerol 3-phosphate; Hydrogen Ion; LysoPA(15:0/0:0); NAD; NADH; PA(15:0/22:4(7Z,10Z,13Z,16Z)); Pentadecanoyl-CoA; Phosphate; TG(15:0/22:4(7Z,10Z,13Z,16Z)/18:3(9Z,12Z,15Z)); Water; α-Linolenoyl-CoA

Summary:
A triglyceride (TG, triacylglycerol, TAG, or triacylglyceride) is an ester derived from glycerol and three fatty acids. Triglycerides are the main constituents of body fat in humans and other animals, as well as vegetable fat. They are also present in the blood to enable the bidirectional transference of adipose fat and blood glucose from the liver, and are a major component of human skin oils. (Wikipedia) De novo biosynthesis of triglycerides is also known as the phosphatidic acid pathway, and it is mainly associated with the liver and adipose tissue. All membrane-localized enzymes are coloured dark green in the image. First, dihydroxyacetone phosphate (or glycerone phosphate) from glycolysis is used by the cytosolic enzyme glycerol-3-phosphate dehydrogenase [NAD(+)] to synthesize sn-glycerol 3-phosphate. Second, the mitochondrial outer membrane enzyme glycerol-3-phosphate acyltransferase esterifies an acyl-group to the sn-1 position of sn-glycerol 3-phosphate to form 1-acyl-sn-glycerol 3-phosphate (lysophosphatidic acid or LPA). The next three steps are localized to the endoplasmic reticulum membrane. The enzyme 1-acyl-sn-glycerol-3-phosphate acyltransferase converts LPA into phosphatidic acid (1,2-diacyl-sn-glycerol 3-phosphate) by esterifying an acyl-group to the sn-2 position of the glycerol backbone. Next, magnesium-dependent phosphatidate phosphatase catalyzes the conversion of phosphatidic acid into diacylglycerol. Last, the enzyme diacylglycerol O-acyltransferase synthesizes triacylglycerol from diacylglycerol and a fatty acyl-CoA.

References:
PMID 16305752, PMID 16276094, PMID 11860120, PMID 19393038, PMID 11827942, PMID 12077321

Pathway: De Novo Triacylglycerol Biosynthesis TG(15:0/22:4(7Z,10Z,13Z,16Z)/18:3(9Z,12Z,15Z)) (SMP0151671)